One subsystem of Model Exported from COBRA Toolbox (arendma/COMMIT), a genome-scale metabolic model of Chlamydomonas reinhardtii: 13 reactions and 14 genes.

reaction | equation | compartment | EC | gene rule | PMID
dimethylbenzimidazole-riboflavin conversion | 5,6-Dimethylbenzimidazole + H2O + Ammonium + Nicotinate D-ribonucleotide + 3 O2 <-> 3 Formate + 5 H+ + Phosphate + Riboflavin | cytosol | - | - | -
ATP:riboflavin 5'-phosphotransferase | ATP + Riboflavin -> ADP + FMN + H+ | cytosol | - | Cre06.g311600.t1.2 or Cre01.g025250.t1.1 | -
ATP:FMN adenylyltransferase | ATP + FMN + 2 H+ -> FAD + Diphosphate | cytosol | 2.7.7.2 | Cre13.g592500.t1.1 or Cre01.g026650.t1.2 or Cre13.g607600.t1.1 | -
riboflavin-5-phosphate phosphohydrolase (acid optimum) | FMN + H2O -> Phosphate + Riboflavin | cytosol | - | Cre16.g686500.t1.1 | -
GTP 7,8-8,9-dihydrolase (diphosphate-forming) | GTP + 3 H2O -> 2,5-Diamino-6-hydroxy-4-(5'-phosphoribosylamino)-pyrimidine + Formate + 2 H+ + Diphosphate | chloroplast | - | Cre14.g620350.t1.2 or Cre09.g393900.t1.2 or Cre09.g393900.t2.1 | -
2,5-Diamino-6-hydroxy-4-(5-phosphoribosylamino)-pyrimidine 2-aminohydrolase | 2,5-Diamino-6-hydroxy-4-(5'-phosphoribosylamino)-pyrimidine + H2O -> 5-Amino-6-(5'-phosphoribosylamino)uracil + Ammonium | chloroplast | - | Cre12.g555951.t1.1 | -
5-amino-6-(5-phosphoribitylamino)uracil:NADP+ 1'-oxidoreductase | 5-Amino-6-(5'-phosphoribosylamino)uracil + H+ + NADPH -> 5-Amino-6-(5'-phosphoribitylamino)uracil + NADP+ | chloroplast | 1.1.1.193 | Cre17.g728950.t1.1 | -
5-Amino-6-(1-D-ribitylamino)uracil synthase | 5-Amino-6-(5'-phosphoribitylamino)uracil + H2O -> 4-(1-D-Ribitylamino)-5-aminouracil + Phosphate | chloroplast | 3.1.3.-, 3.1.3.104 | - | -
6,7-Dimethyl-8-(1-D-ribityl)lumazine:6,7-dimethyl-8-(1-D-ribityl) lumazine 2,3-butanediyltransferase | 4-(1-D-Ribitylamino)-5-aminouracil + 3,4-dihydroxy-2-butanone 4-phosphate -> 6,7-Dimethyl-8-(1-D-ribityl)lumazine + H+ + 2 H2O + Phosphate | chloroplast | 2.5.1.78, 2.5.1.9 | Cre02.g088850.t1.2 | -
riboflavin synthase | 2 6,7-Dimethyl-8-(1-D-ribityl)lumazine + H+ -> 4-(1-D-Ribitylamino)-5-aminouracil + Riboflavin | chloroplast | 2.5.1.9 | Cre06.g296600.t1.2 | -
nicotinate-nucleotide---dimethylbenzimidazole phosphoribosyltransferase | 5,6-Dimethylbenzimidazole + Nicotinate D-ribonucleotide -> N1-(5-Phospho-alpha-D-ribosyl)-5,6-dimethylbenzimidazole + H+ + Nicotinate | cytosol | - | Cre12.g555500.t1.2 | -
alpha-ribazole synthase | N1-(5-Phospho-alpha-D-ribosyl)-5,6-dimethylbenzimidazole + H2O -> Phosphate + N1-(alpha-D-ribosyl)-5,6-dimethylbenzimidazole | cytosol | - | - | -
D-ribulose 5-phosphate formate-lyase | alpha-D-Ribose 5-phosphate -> 3,4-dihydroxy-2-butanone 4-phosphate + Formate + H+ | chloroplast | - | Cre14.g620350.t1.2 | -

Genes: Cre13.g592500.t1.1, Cre01.g026650.t1.2, Cre13.g607600.t1.1, Cre06.g311600.t1.2, Cre01.g025250.t1.1, Cre17.g728950.t1.1, Cre12.g555951.t1.1, Cre02.g088850.t1.2, Cre14.g620350.t1.2, Cre09.g393900.t1.2, Cre09.g393900.t2.1, Cre12.g555500.t1.2, Cre16.g686500.t1.1, Cre06.g296600.t1.2

Subsystem: Riboflavin metabolism